One subsystem of Ectocarpus_Saccharina_orthofinder (natJimenez/eukaryo_methods), a genome-scale metabolic model of an organism or community that the file does not name: 10 reactions and 29 genes.

- 2-phospho-D-glycerate <-> H2O + phosphoenolpyruvate in the cytosol. enolase, encoded by (CBN76679.1) or (CBJ32586.1) or (CBN78148.1).
- phosphoenolpyruvate + ADP + H+ -> ATP + pyruvate in the cytosol. pyruvate kinase, encoded by (CBJ32589.1) or (CBJ30464.1) or (CBN80295.1).
- 2-phospho-D-glycerate <-> 3-phospho-D-glycerate in the cytosol. phosphoglycerate mutase, encoded by (CBN79496.1) or (CBJ28845.1) or (CBN79553.1 and CBN79554.1) or (CBN78717.1) or (CBN75661.1) or (CBN79401.1 and CBN79400.1) or (CBJ32671.1) or (CBJ28520.1) or (CBJ48614.1) or (CBN78654.1) or (CBN75597.1) or (CBJ33526.1).
- D-sedoheptulose 7-phosphate + D-glyceraldehyde 3-phosphate <-> D-ribose 5-phosphate + D-xylulose 5-phosphate in the cytosol. transketolase, encoded by (CBJ48487.1) or (CBN79333.1).
- D-ribose 5-phosphate <-> D-ribulose 5-phosphate in the cytosol. ribose-5-phosphate isomerase, encoded by CBN78515.1.
- D-ribulose 5-phosphate + ATP <-> H+ + D-ribulose-1,5-bisphosphate + ADP in the cytosol. phosphoribulokinase, encoded by CBN76689.1.
- D-ribulose-1,5-bisphosphate + CO2 + H2O -> 2 H+ + 2 3-phospho-D-glycerate in the cytosol. D-Ribulose 1,5-bisphosphate carboxy-lyase (dimerizing), encoded by CBJ29688.1.
- D-ribulose 5-phosphate <-> D-xylulose 5-phosphate in the cytosol. ribulose-5-phosphate 3-epimerase, encoded by (CBN77685.1) or (CBN76687.1).
- D-erythrose 4-phosphate + D-xylulose 5-phosphate <-> β-D-fructofuranose 6-phosphate + D-glyceraldehyde 3-phosphate in the cytosol. transketolase, encoded by (CBJ48487.1) or (CBN79333.1).
- D-sedoheptulose 7-phosphate + D-glyceraldehyde 3-phosphate <-> β-D-fructofuranose 6-phosphate + D-erythrose 4-phosphate in the cytosol. transaldolase, encoded by (CBN79725.1) or (CBJ25518.1).

Genes: CBJ48487.1, CBN79333.1, CBN76679.1, CBJ32586.1, CBN78148.1, CBN79496.1, CBJ28845.1, CBN79553.1, CBN79554.1, CBN78717.1, CBN75661.1, CBN79401.1, CBN79400.1, CBJ32671.1, CBJ28520.1, CBJ48614.1, CBN78654.1, CBN75597.1, CBJ33526.1, CBJ32589.1, CBJ30464.1, CBN80295.1, CBN76689.1, CBN78515.1, CBJ29688.1, CBN77685.1, CBN76687.1, CBN79725.1, CBJ25518.1

Subsystem: Rubisco shunt